One subsystem of 657318.4 (emmamglass/PATHGENN), a genome-scale metabolic model of Agathobacter rectalis DSM 17629: 7 reactions and 6 genes.
The model file names no subsystems; reactions are grouped by the subsystem or pathway that their identifiers have in BiGG, VMH, KEGG or MetaCyc, so a group may be only a fragment of its pathway.
Identifiers like apm:HIMB5_00006620 are KEGG genes, often of other species, which seem to stand in for this genome's matching genes.

1. GLUTATHIONE PEROXIDASE 6, EC 1.11.1.9
   H2O2 + 2 GSH => 2 H2O + Oxidized glutathione  (cytosol)
   Genes: apm:HIMB5_00006620

2. Cytosol Aminopeptidase, EC 3.4.11.1, 3.4.11.2, 3.4.11.23
   R-S-Cysteinylglycine + H2O <=> R-S-Alanine + Glycine  (cytosol)
   Genes: ert:EUR_19460 or cov:EKO29_19455

3. L-cysteinylglycine dipeptidase, EC 3.4.11.1, 3.4.11.2, 3.4.11.23
   Cys-Gly + H2O <=> Glycine + L-Cysteine  (cytosol)
   Genes: ert:EUR_19460 or cov:EKO29_19455

4. Isocitrate Dehydrogenase (Nadp+), EC 1.1.1.42
   NADP + Isocitrate => NADPH + CO2 + 2-Oxoglutarate  (cytosol)
   Genes: ert:EUR_16310

5. (5-L-Glutamyl)-L-amino-acid 5-glutamyltransferase (cyclizing), EC 2.3.2.4
   gamma-Glutamylcysteine => 5-Oxoproline + L-Cysteine  (cytosol)
   Genes: cct:CC1_08810

6. (5-L-Glutamyl)-L-amino-acid 5-glutamyltransferase (cyclizing), EC 2.3.2.4
   (5-L-Glutamyl)-L-amino acid <=> L-Amino acid + 5-Oxoproline  (cytosol)
   Genes: cct:CC1_08810

7. S-adenosylmethioninamine:cadaverine 3-aminopropyltransferase, EC 2.5.1.16
   Cadaverine + S-Adenosylmethioninamine <=> Aminopropylcadaverine + H+ + 5-Methylthioadenosine  (cytosol)
   Genes: ert:EUR_04850

Subsystem: Glutathione metabolism